Biosynthesis of secondary metabolites - Bacillus amyloliquefaciens XH7 (part 2 of 3)
KEGG pathway bxh01110
Organism: Bacillus amyloliquefaciens XH7 (Prokaryotes > Bacteria > Bacilli > Bacillus)
The steps and any description are KEGG's general ones. This genome's genes are matched to them by orthology.

## Lysine biosynthesis, DAP aminotransferase pathway, aspartate => lysine (module M00527, partly present)
4) (2S,4S)-4-Hydroxy-2,3,4,5-tetrahydrodipicolinate <=> 2,3,4,5-Tetrahydrodipicolinate. 2,3,4,5-Tetrahydrodipicolinate + NAD+ + H2O <=> (2S,4S)-4-Hydroxy-2,3,4,5-tetrahydrodipicolinate + NADH + H+ (R04198, EC 1.17.1.8). Catalysed by 4-hydroxy-tetrahydrodipicolinate reductase: dapB (BAXH7_01197). Alternatively: 2,3,4,5-Tetrahydrodipicolinate + NADP+ + H2O <=> (2S,4S)-4-Hydroxy-2,3,4,5-tetrahydrodipicolinate + NADPH + H+ (R04199, EC 1.17.1.8). Catalysed by 4-hydroxy-tetrahydrodipicolinate reductase: dapB.
5) 2,3,4,5-Tetrahydrodipicolinate <=> LL-2,6-Diaminoheptanedioate. Reaction R07613. No gene is listed for this step.
6) LL-2,6-Diaminoheptanedioate <=> meso-2,6-Diaminoheptanedioate (R02735, EC 5.1.1.7). Catalysed by diaminopimelate epimerase: dapF (BAXH7_03322).
7) meso-2,6-Diaminoheptanedioate <=> L-Lysine. meso-2,6-Diaminoheptanedioate <=> L-Lysine + CO2 (R00451, EC 4.1.1.20). Catalysed by diaminopimelate decarboxylase: lysA (BAXH7_01104).

## Tryptophan biosynthesis, chorismate => tryptophan (module M00023, partly present)
1) Chorismate <=> Anthranilate. Chorismate + Ammonia <=> Anthranilate + Pyruvate + H2O (R00985, EC 4.1.3.27). Catalysed by anthranilate synthase component I: trpE (BAXH7_01175). Alternatively: Chorismate + L-Glutamine <=> Anthranilate + Pyruvate + L-Glutamate (R00986, EC 4.1.3.27). Catalysed by anthranilate synthase component I: trpE.
2) Anthranilate <=> N-(5-Phospho-D-ribosyl)anthranilate. N-(5-Phospho-D-ribosyl)anthranilate + Diphosphate <=> Anthranilate + 5-Phospho-alpha-D-ribose 1-diphosphate (R01073, EC 2.4.2.18). Catalysed by anthranilate phosphoribosyltransferase: trpD (BAXH7_01176).
3) N-(5-Phospho-D-ribosyl)anthranilate <=> 1-(2-Carboxyphenylamino)-1-deoxy-D-ribulose 5-phosphate (R03509, EC 5.3.1.24). Catalysed by phosphoribosylanthranilate isomerase: trpF (BAXH7_01178).
4) 1-(2-Carboxyphenylamino)-1-deoxy-D-ribulose 5-phosphate <=> Indoleglycerol phosphate. 1-(2-Carboxyphenylamino)-1-deoxy-D-ribulose 5-phosphate <=> Indoleglycerol phosphate + CO2 + H2O (R03508, EC 4.1.1.48). Catalysed by indole-3-glycerol phosphate synthase: trpC (BAXH7_01177).
5) Indoleglycerol phosphate <=> L-Tryptophan. L-Serine + Indoleglycerol phosphate <=> L-Tryptophan + D-Glyceraldehyde 3-phosphate + H2O (R02722, EC 4.2.1.20). Catalysed by tryptophan synthase alpha chain: trpA (BAXH7_01180); tryptophan synthase beta chain: BAXH7_01179.

## Ornithine-ammonia cycle (module M00978, partly present)
1) Ammonia <=> L-Glutamine. ATP + L-Glutamate + Ammonia <=> ADP + Orthophosphate + L-Glutamine (R00253, EC 6.3.1.2). Catalysed by glutamine synthetase: glnA (BAXH7_01711).
2) L-Glutamine <=> Carbamoyl phosphate. 2 ATP + L-Glutamine + HCO3- + H2O <=> 2 ADP + Orthophosphate + L-Glutamate + Carbamoyl phosphate (R00575, EC 6.3.5.5). Catalysed by carbamoyl-phosphate synthase large subunit: BAXH7_01911, carB (BAXH7_02447); carbamoyl-phosphate synthase small subunit: pyrAA (BAXH7_01912), carA (BAXH7_02448).
3) Carbamoyl phosphate <=> L-Citrulline. Carbamoyl phosphate + L-Ornithine <=> Orthophosphate + L-Citrulline (R01398, EC 2.1.3.3). Catalysed by ornithine carbamoyltransferase: argF (BAXH7_02446).
4) L-Citrulline <=> N-(L-Arginino)succinate. ATP + L-Citrulline + L-Aspartate <=> AMP + Diphosphate + N-(L-Arginino)succinate (R01954, EC 6.3.4.5). Catalysed by argininosuccinate synthase: argG (BAXH7_02951).
5) N-(L-Arginino)succinate <=> L-Arginine. N-(L-Arginino)succinate <=> Fumarate + L-Arginine (R01086, EC 4.3.2.1). Catalysed by argininosuccinate lyase: argH (BAXH7_02950).
6) L-Arginine <=> CO2 + Ammonia. Reaction R13308. No gene is listed for this step.

## Glyoxylate cycle (module M00012, partly present)
1) Acetyl-CoA + Oxaloacetate <=> Citrate. Citrate + CoA <=> Acetyl-CoA + H2O + Oxaloacetate (R00351, EC 2.3.3.1, 2.3.3.5). Catalysed by citrate synthase: citA (BAXH7_00921), mmgD (BAXH7_02523); 2-methylcitrate synthase: citZ (BAXH7_02930).
2) Citrate <=> cis-Aconitate. Citrate <=> cis-Aconitate + H2O (R01325, EC 4.2.1.3). Catalysed by aconitate hydratase A / 2-methylisocitrate dehydratase: citB (BAXH7_01650).
3) cis-Aconitate <=> Isocitrate. Isocitrate <=> cis-Aconitate + H2O (R01900, EC 4.2.1.3). Catalysed by aconitate hydratase A / 2-methylisocitrate dehydratase: citB.
4) Isocitrate <=> Glyoxylate. Reaction R00479. No gene is listed for this step.
5) Acetyl-CoA + Glyoxylate => (S)-Malate. Reaction R00472 or R00473 then R10612. No gene is listed for this step.
6) (S)-Malate <=> Oxaloacetate. (S)-Malate + NAD+ <=> Oxaloacetate + NADH + H+ (R00342, EC 1.1.1.37). Catalysed by malate dehydrogenase: mdh (BAXH7_02928).

## Phenylalanine biosynthesis, chorismate => phenylpyruvate => phenylalanine (module M00024, partly present)
1) Chorismate <=> Prephenate (R01715, EC 5.4.99.5). Catalysed by chorismate mutase: aroH (BAXH7_01174); chorismate mutase: pheB (BAXH7_02803); 3-deoxy-7-phosphoheptulonate synthase / chorismate mutase: aroA.
2) Prephenate <=> Phenylpyruvate. Prephenate <=> Phenylpyruvate + H2O + CO2 (R01373, EC 4.2.1.51). Catalysed by prephenate dehydratase: pheA (BAXH7_02802).
3) Phenylpyruvate <=> L-Phenylalanine. L-Phenylalanine + 2-Oxoglutarate <=> Phenylpyruvate + L-Glutamate (R00694, EC 2.6.1.1, 2.6.1.9). Catalysed by aspartate aminotransferase: aspB (BAXH7_01210); histidinol-phosphate aminotransferase: hisC; aspartate aminotransferase: yhdR (BAXH7_00931).

## Further reactions
  3-Oxo-OPC8-CoA <=> OPC6-CoA. OPC6-CoA + Acetyl-CoA <=> CoA + 3-Oxo-OPC8-CoA (R07891, EC 2.3.1.16). Catalysed by acetyl-CoA acyltransferase: yusK (BAXH7_03391).
  3-Oxo-OPC6-CoA <=> OPC4-CoA. OPC4-CoA + Acetyl-CoA <=> CoA + 3-Oxo-OPC6-CoA (R07895, EC 2.3.1.16). Catalysed by acetyl-CoA acyltransferase: yusK.
  3-Oxo-OPC4-CoA <=> (+)-7-Isojasmonic acid CoA. (+)-7-Isojasmonic acid CoA + Acetyl-CoA <=> CoA + 3-Oxo-OPC4-CoA (R07899, EC 2.3.1.16). Catalysed by acetyl-CoA acyltransferase: yusK.
  Geranylgeranyl diphosphate <=> Prephytoene diphosphate. 2 Geranylgeranyl diphosphate <=> Diphosphate + Prephytoene diphosphate (R02065, EC 2.5.1.32). Catalysed by 15-cis-phytoene synthase: yisP (BAXH7_01063).
  Prephytoene diphosphate <=> 15-cis-Phytoene. Prephytoene diphosphate <=> Diphosphate + 15-cis-Phytoene (R04218, EC 2.5.1.32). Catalysed by 15-cis-phytoene synthase: yisP.
  Acetyl-CoA <=> Acetoacetyl-CoA. 2 Acetyl-CoA <=> CoA + Acetoacetyl-CoA (R00238, EC 2.3.1.16, 2.3.1.9). Catalysed by acetyl-CoA C-acetyltransferase: yhfS (BAXH7_01016), mmgA (BAXH7_02526); acetyl-CoA acyltransferase: yusK.
  trans-Anhydromevalonate 5-phosphate <=> Isopentenyl phosphate. trans-Anhydromevalonate 5-phosphate <=> Isopentenyl phosphate + CO2 (R12895, EC 4.1.1.126). Catalysed by flavin prenyltransferase: yclB (BAXH7_00336).
  Glycolate + Oxygen <=> Glyoxylate + Hydrogen peroxide (R00475, EC 1.1.3.15). Catalysed by glycolate dehydrogenase FAD-linked subunit: ysfC (BAXH7_02887); glycolate dehydrogenase iron-sulfur subunit: ysfD (BAXH7_02888).
  Hydrogen peroxide <=> Oxygen. 2 Hydrogen peroxide <=> Oxygen + 2 H2O (R00009, EC 1.11.1.6). Catalysed by catalase: katA (BAXH7_00853), katX (BAXH7_04019), katE (BAXH7_04047).
  Glyoxylate + L-Glutamate <=> 2-Oxoglutarate + Glycine. Glycine + 2-Oxoglutarate <=> Glyoxylate + L-Glutamate (R00372, EC 2.6.1.-). Catalysed by 2-aminoadipate transaminase: BAXH7_03548.
  Glycine <=> L-Serine. 5,10-Methylenetetrahydrofolate + Glycine + H2O <=> Tetrahydrofolate + L-Serine (R00945, EC 2.1.2.1). Catalysed by glycine hydroxymethyltransferase: glyA (BAXH7_03826).
  Hydroxypyruvate <=> D-Glycerate. D-Glycerate + NAD+ <=> Hydroxypyruvate + NADH + H+ (R01388, EC 1.1.1.81). Catalysed by glyoxylate/hydroxypyruvate/2-ketogluconate reductase: yvcT (BAXH7_03597).
  Hydroxypyruvate <=> D-Glycerate. D-Glycerate + NADP+ <=> Hydroxypyruvate + NADPH + H+ (R01392, EC 1.1.1.79, 1.1.1.81). Catalysed by glyoxylate/hydroxypyruvate/2-ketogluconate reductase: yvcT.
  Glycine <=> Ammonia. Glycine + Tetrahydrofolate + NAD+ <=> 5,10-Methylenetetrahydrofolate + Ammonia + CO2 + NADH + H+ (R01221, EC 1.4.1.27). Catalysed by glycine cleavage system P protein (glycine dehydrogenase) subunit 1: gcvPA (BAXH7_02575); glycine cleavage system P protein (glycine dehydrogenase) subunit 2: gcvPB (BAXH7_02574); dihydrolipoyl dehydrogenase: acoL (BAXH7_00787), pdhD (BAXH7_02007), lpdV (BAXH7_02515); glycine cleavage system T protein (aminomethyltransferase): gcvT (BAXH7_02576); glycine cleavage system H protein: gcvH (BAXH7_03388).
  4-Hydroxy-3-polyprenylbenzoate <=> 2-Polyprenylphenol. 2-Polyprenylphenol + CO2 <=> 4-Hydroxy-3-polyprenylbenzoate (R04985, EC 4.1.1.98). Catalysed by flavin prenyltransferase: yclB.
  2-Methoxy-6-all-trans-polyprenyl-1,4-benzoquinol <=> 5-Methoxy-2-methyl-3-(all-trans-polyprenyl)benzene-1,4-diol. S-Adenosyl-L-methionine + 2-Methoxy-6-all-trans-polyprenyl-1,4-benzoquinol <=> S-Adenosyl-L-homocysteine + 5-Methoxy-2-methyl-3-(all-trans-polyprenyl)benzene-1,4-diol (R09737, EC 2.1.1.201). Catalysed by demethylmenaquinone methyltransferase / 2-methoxy-6-polyprenyl-1,4-benzoquinol methylase: ubiE.
  D-Fructose 6-phosphate <=> D-Mannose 6-phosphate. D-Mannose 6-phosphate <=> D-Fructose 6-phosphate (R00772, EC 5.3.1.8). Catalysed by mannose-6-phosphate isomerase: manA (BAXH7_02714), pmi (BAXH7_03701), ydhS (BAXH7_04017).
  Anthraniloyl-CoA <=> 2-Methylquinolin-4-ol. Anthraniloyl-CoA + 2 Malonyl-CoA <=> 2-Methylquinolin-4-ol + 3 CO2 + 3 CoA (R12049, EC 2.3.1.-). Catalysed by acyl carrier protein: acpP (BAXH7_01869).
  Indoleglycerol phosphate <=> Indole. Indoleglycerol phosphate <=> Indole + D-Glyceraldehyde 3-phosphate (R02340, EC 4.2.1.20). Catalysed by tryptophan synthase alpha chain: trpA; tryptophan synthase beta chain: BAXH7_01179.
  L-Methionine <=> S-Adenosyl-L-methionine. Orthophosphate + Diphosphate + S-Adenosyl-L-methionine <=> ATP + L-Methionine + H2O (R00177, EC 2.5.1.6). Catalysed by S-adenosylmethionine synthetase: metK (BAXH7_03067).
  L-4-Hydroxyphenylglycine + L-Arginine + L-Serine <=> Nocardicin G. 5 ATP + 3 L-4-Hydroxyphenylglycine + L-Arginine + L-Serine + H2O <=> 5 AMP + 5 Diphosphate + Nocardicin G + L-4-Hydroxyphenylglycyl-L-arginine (R10880). Catalysed by MbtH protein: BAXH7_03247.
  Fe-coproporphyrin III <=> Heme. Fe-coproporphyrin III + 2 Hydrogen peroxide <=> Heme + 2 CO2 + 4 H2O (R11522, EC 1.3.98.5). Catalysed by hydrogen peroxide-dependent heme synthase: ywfI (BAXH7_03903).
  L-Arogenate <=> L-Phenylalanine. L-Arogenate <=> L-Phenylalanine + H2O + CO2 (R00691, EC 4.2.1.51). Catalysed by prephenate dehydratase: pheA.
  Cadaverine => N-Hydroxycadaverine. Cadaverine + FADH2 + Oxygen <=> N-Hydroxycadaverine + FAD + H2O (R13598, EC 1.14.13.-). Catalysed by putrescine/cadaverine/1,3-diaminopropane N-hydroxylase: BAXH7_00964.
  trans,trans-Farnesyl diphosphate <=> di-trans,poly-cis-Undecaprenyl diphosphate. trans,trans-Farnesyl diphosphate + 8 Isopentenyl diphosphate <=> di-trans,poly-cis-Undecaprenyl diphosphate + 8 Diphosphate (R06447, EC 2.5.1.31). Catalysed by undecaprenyl diphosphate synthase: uppS (BAXH7_01808).
  trans,trans-Farnesyl diphosphate <=> all-trans-Heptaprenyl diphosphate. trans,trans-Farnesyl diphosphate + 4 Isopentenyl diphosphate <=> all-trans-Heptaprenyl diphosphate + 4 Diphosphate (R09247, EC 2.5.1.30). Catalysed by heptaprenyl diphosphate synthase component 1: hepS (BAXH7_01167); heptaprenyl diphosphate synthase component 2: hepT (BAXH7_01169).
  Acyl-carrier protein + Malonyl-CoA <=> Malonyl-[acyl-carrier protein]. Malonyl-CoA + Acyl-carrier protein <=> CoA + Malonyl-[acyl-carrier protein] (R01626, EC 2.3.1.39). Catalysed by [acyl-carrier-protein] S-malonyltransferase: bmyD (BAXH7_01617), fabD (BAXH7_01871).
  Acetyl-CoA <=> Malonyl-CoA. ATP + Acetyl-CoA + HCO3- <=> ADP + Orthophosphate + Malonyl-CoA (R00742, EC 6.4.1.2). Catalysed by acetyl-CoA carboxylase, biotin carboxylase subunit: yngH (BAXH7_01598), accC (BAXH7_02553); acetyl-CoA carboxylase carboxyl transferase subunit alpha: accA (BAXH7_02936); acetyl-CoA carboxylase carboxyl transferase subunit beta: accD (BAXH7_02937); acetyl-CoA carboxylase biotin carboxyl carrier protein: BAXH7_01599, accB (BAXH7_02554).
  Acetaldehyde <=> Acetate. Acetaldehyde + NAD+ + H2O <=> Acetate + NADH + H+ (R00710, EC 1.2.1.3). Catalysed by aldehyde dehydrogenase (NAD+): dhaS (BAXH7_01527), aldX (BAXH7_04120).
  Acetate <=> Acetyl-CoA. ATP + Acetate + CoA <=> AMP + Diphosphate + Acetyl-CoA (R00235, EC 6.2.1.1). Catalysed by acetyl-CoA synthetase: ytcI (BAXH7_02962), acsA (BAXH7_02990).
  Propanoyl-CoA + Acetyl-CoA <=> 2-Methylacetoacetyl-CoA. Propanoyl-CoA + Acetyl-CoA <=> CoA + 2-Methylacetoacetyl-CoA (R00927, EC 2.3.1.16). Catalysed by acetyl-CoA acyltransferase: yusK.
  Malonyl-CoA <=> Dodecanoyl-[acyl-carrier protein]. Malonyl-CoA + Acetyl-CoA <=> Dodecanoyl-[acyl-carrier protein] (R11671). Catalysed by 3-oxoacyl-[acyl-carrier protein] reductase: BAXH7_01774, fabG (BAXH7_01870), BAXH7_02948, yvaG (BAXH7_03483); enoyl-[acyl-carrier protein] reductase I: fabI (BAXH7_02397); [acyl-carrier-protein] S-malonyltransferase: bmyD, fabD.
  L-Aspartate <=> Oxaloacetate. L-Aspartate + 2-Oxoglutarate <=> Oxaloacetate + L-Glutamate (R00355, EC 2.6.1.1). Catalysed by aspartate aminotransferase: aspB; aspartate aminotransferase: yhdR.
  Oxaloacetate <=> Phosphoenolpyruvate. ATP + Oxaloacetate <=> ADP + Phosphoenolpyruvate + CO2 (R00341, EC 4.1.1.49). Catalysed by phosphoenolpyruvate carboxykinase (ATP): pckA (BAXH7_03068).
  Glycerone phosphate <=> sn-Glycerol 1-phosphate. sn-Glycerol 1-phosphate + NAD+ <=> Glycerone phosphate + NADH + H+ (R05679, EC 1.1.1.261). Catalysed by glycerol-1-phosphate dehydrogenase [NAD(P)+]: araM (BAXH7_02894).
  sn-Glycerol 1-phosphate <=> Heptaprenylglyceryl phosphate. sn-Glycerol 1-phosphate + all-trans-Heptaprenyl diphosphate <=> Heptaprenylglyceryl phosphate + Diphosphate (R12699, EC 2.5.1.-). Catalysed by heptaprenylglyceryl phosphate synthase: pcrB (BAXH7_00648).
  Heptaprenylglycerol <=> Diacetylheptaprenylglycerol. Heptaprenylglycerol + 2 Acetyl-CoA <=> Diacetylheptaprenylglycerol + 2 CoA (R12701, EC 2.3.1.-). Catalysed by heptaprenylglycerol acetyltransferase: yvoF (BAXH7_03623).
  Glycerone phosphate <=> sn-Glycerol 1-phosphate. sn-Glycerol 1-phosphate + NADP+ <=> Glycerone phosphate + NADPH + H+ (R05680, EC 1.1.1.261). Catalysed by glycerol-1-phosphate dehydrogenase [NAD(P)+]: araM.
  Pyruvate <=> Phosphoenolpyruvate. ATP + Pyruvate <=> ADP + Phosphoenolpyruvate (R00200, EC 2.7.1.40). Catalysed by pyruvate kinase: pyk (BAXH7_02934).
  Pyruvate <=> Acetyl-CoA. Pyruvate + CoA + NAD+ <=> Acetyl-CoA + CO2 + NADH + H+ (R00209, EC 1.2.1.104). Catalysed by pyruvate dehydrogenase E1 component subunit alpha: pdhA (BAXH7_02010); pyruvate dehydrogenase E1 component subunit beta: pdhB (BAXH7_02009); dihydrolipoyl dehydrogenase: acoL, pdhD, lpdV; pyruvate dehydrogenase E2 component (dihydrolipoyllysine-residue acetyltransferase): acoC (BAXH7_00786), pdhC (BAXH7_02008).
  4-Coumarate <=> 4-Hydroxystyrene. 4-Coumarate <=> 4-Hydroxystyrene + CO2 (R02952, EC 4.1.1.102). Catalysed by flavin prenyltransferase: yclB.
  L-Tyrosine <=> 3-(4-Hydroxyphenyl)pyruvate. L-Tyrosine + 2-Oxoglutarate <=> 3-(4-Hydroxyphenyl)pyruvate + L-Glutamate (R00734, EC 2.6.1.1, 2.6.1.9). Catalysed by aspartate aminotransferase: aspB; histidinol-phosphate aminotransferase: hisC; aspartate aminotransferase: yhdR.
  Dimethylallyl diphosphate <=> tRNA containing 6-isopentenyladenosine. Dimethylallyl diphosphate + tRNA adenine <=> Diphosphate + tRNA containing 6-isopentenyladenosine (R01122, EC 2.5.1.75). Catalysed by tRNA dimethylallyltransferase: miaA (BAXH7_01726).
  Dimethylallyl diphosphate <=> 1-Hydroxy-2-methyl-2-butenyl 4-diphosphate. Dimethylallyl diphosphate + 2 Oxidized ferredoxin + H2O <=> 1-Hydroxy-2-methyl-2-butenyl 4-diphosphate + 2 Reduced ferredoxin + 2 H+ (R08210, EC 1.17.7.4). Catalysed by 4-hydroxy-3-methylbut-2-en-1-yl diphosphate reductase: ispH.
  Menaquinone <=> Menaquinol. Menaquinone + H+ + NADH <=> Menaquinol + NAD+ (R02964, EC 1.6.5.2). Catalysed by NAD(P)H dehydrogenase (quinone): BAXH7_00802; NAD(P)H dehydrogenase (quinone): yhcB (BAXH7_00879).
  Isochorismate <=> (2S,3S)-2,3-Dihydro-2,3-dihydroxybenzoate. Isochorismate + H2O <=> (2S,3S)-2,3-Dihydro-2,3-dihydroxybenzoate + Pyruvate (R03037, EC 3.3.2.1). Catalysed by bifunctional isochorismate lyase / aryl carrier protein: dhbB (BAXH7_03249).
  (2S,3S)-2,3-Dihydro-2,3-dihydroxybenzoate <=> 2,3-Dihydroxybenzoate. (2S,3S)-2,3-Dihydro-2,3-dihydroxybenzoate + NAD+ <=> 2,3-Dihydroxybenzoate + NADH + H+ (R01505, EC 1.3.1.28). Catalysed by 2,3-dihydro-2,3-dihydroxybenzoate dehydrogenase: dhbA (BAXH7_03252).
  2,3-Dihydroxybenzoate <=> Enterochelin. 6 ATP + 3 2,3-Dihydroxybenzoate + 3 L-Serine <=> Enterochelin + 6 AMP + 6 Diphosphate (R07644, EC 6.3.2.14). Catalysed by bifunctional isochorismate lyase / aryl carrier protein: dhbB; 2,3-dihydroxybenzoate---[aryl-carrier protein] ligase: dhbE (BAXH7_03250).
  Phylloquinol <=> Phylloquinone. Phylloquinone + NADH + H+ <=> Phylloquinol + NAD+ (R03816, EC 1.6.5.2). Catalysed by NAD(P)H dehydrogenase (quinone): BAXH7_00802; NAD(P)H dehydrogenase (quinone): yhcB.
  (S)-2-Acetolactate <=> (R)-Acetoin. (S)-2-Acetolactate <=> (R)-Acetoin + CO2 (R02948, EC 4.1.1.5). Catalysed by acetolactate decarboxylase: alsD (BAXH7_03729).
  L-Valine <=> 3-Methyl-2-oxobutanoic acid. L-Valine + H2O + NAD+ <=> 3-Methyl-2-oxobutanoic acid + Ammonia + NADH + H+ (R01434, EC 1.4.1.9). Catalysed by leucine dehydrogenase: bcd (BAXH7_02517).
  L-Isoleucine <=> (S)-3-Methyl-2-oxopentanoic acid. L-Isoleucine + NAD+ + H2O <=> (S)-3-Methyl-2-oxopentanoic acid + Ammonia + NADH + H+ (R02196, EC 1.4.1.9). Catalysed by leucine dehydrogenase: bcd.
  2-Oxoglutarate <=> Succinyl-CoA. 2-Oxoglutarate + CoA + NAD+ <=> Succinyl-CoA + CO2 + NADH + H+ (R08549, EC 1.2.1.105). Catalysed by 2-oxoglutarate dehydrogenase E1 component: sucA (BAXH7_01520); dihydrolipoyl dehydrogenase: acoL, pdhD, lpdV; 2-oxoglutarate dehydrogenase E2 component (dihydrolipoamide succinyltransferase): odhB (BAXH7_01521).
  L-Glutamate <=> 2-Oxoglutarate. 2 L-Glutamate + NADP+ <=> L-Glutamine + 2-Oxoglutarate + NADPH + H+ (R00114, EC 1.4.1.13). Catalysed by glutamate synthase (NADPH) large chain: gltA (BAXH7_01572); glutamate synthase (NADPH) small chain: gltD (BAXH7_01573).
  L-Glutamate <=> L-Glutamyl 5-phosphate. ATP + L-Glutamate <=> ADP + L-Glutamyl 5-phosphate (R00239, EC 2.7.2.11). Catalysed by glutamate 5-kinase: proJ (BAXH7_01570), proB (BAXH7_02164).
  L-Glutamate <=> N-Acetyl-L-glutamate. Acetyl-CoA + L-Glutamate <=> CoA + N-Acetyl-L-glutamate (R00259, EC 2.3.1.1). Catalysed by glutamate N-acetyltransferase / amino-acid N-acetyltransferase: argJ (BAXH7_02451).
  N-Acetyl-L-glutamate <=> N-Acetyl-L-glutamate 5-phosphate. ATP + N-Acetyl-L-glutamate <=> ADP + N-Acetyl-L-glutamate 5-phosphate (R02649, EC 2.7.2.8). Catalysed by acetylglutamate kinase: argB (BAXH7_02450).
  Uroporphyrinogen I <=> Coproporphyrinogen I. Uroporphyrinogen I <=> Coproporphyrinogen I + 4 CO2 (R04972, EC 4.1.1.37). Catalysed by uroporphyrinogen decarboxylase: hemE.
  Coproporphyrinogen III <=> Coproporphyrin III. Coproporphyrinogen III + 3 Oxygen <=> Coproporphyrin III + 3 Hydrogen peroxide (R04178, EC 1.3.3.15). Catalysed by protoporphyrinogen/coproporphyrinogen III oxidase: hemY.
  Heme <=> Heme O. Heme + H2O + trans,trans-Farnesyl diphosphate <=> Heme O + Diphosphate (R07411, EC 2.5.1.141). Catalysed by heme o synthase: ctaB (BAXH7_01980).
  Heme O <=> Heme A. Heme O + H2O + 2 Acceptor <=> Heme A + 2 Reduced acceptor (R07412, EC 1.17.99.9). Catalysed by heme a synthase: ctaA (BAXH7_01981).
  Heme <=> 5-Oxo-delta-bilirubin. Heme + 5 Reduced acceptor + 4 Oxygen <=> 5-Oxo-delta-bilirubin + Fe2+ + Formaldehyde + 5 Acceptor + 4 H2O (R10468, EC 1.14.99.48). Catalysed by heme oxygenase (staphylobilin-producing): yetG (BAXH7_00680).
  3-Phospho-D-glycerate <=> 3-Phospho-D-glyceroyl phosphate. ATP + 3-Phospho-D-glycerate <=> ADP + 3-Phospho-D-glyceroyl phosphate (R01512, EC 2.7.2.3). Catalysed by phosphoglycerate kinase: pgk (BAXH7_03530).
  3-Phospho-D-glycerate <=> 3-Phosphonooxypyruvate. 3-Phospho-D-glycerate + NAD+ <=> 3-Phosphonooxypyruvate + NADH + H+ (R01513, EC 1.1.1.95). Catalysed by D-3-phosphoglycerate dehydrogenase / 2-oxoglutarate reductase: serA (BAXH7_01133), yoaD (BAXH7_01562).
  L-Serine <=> Pyruvate. L-Serine <=> Pyruvate + Ammonia (R00220, EC 4.3.1.17, 4.3.1.19). Catalysed by L-serine dehydratase: sdaAA (BAXH7_01875), sdaAB (BAXH7_01876); threonine dehydratase: ilvA (BAXH7_01446).
  L-Serine <=> O-Phospho-L-serine. O-Phospho-L-serine + H2O <=> L-Serine + Orthophosphate (R00582, EC 3.1.3.3). Catalysed by phosphoserine phosphatase: ysaA (BAXH7_02909).
  O-Phospho-L-serine <=> 3-Phosphonooxypyruvate. O-Phospho-L-serine + 2-Oxoglutarate <=> 3-Phosphonooxypyruvate + L-Glutamate (R04173, EC 2.6.1.52). Catalysed by phosphoserine aminotransferase: serC (BAXH7_00987).
  L-Cystathionine <=> L-Cysteine. L-Cystathionine + H2O <=> L-Cysteine + Ammonia + 2-Oxobutanoate (R01001, EC 4.4.1.1). Catalysed by cystathionine gamma-lyase / homocysteine desulfhydrase: yrhB (BAXH7_02735).
  L-Cystathionine <=> L-Homocysteine. L-Cystathionine + H2O <=> L-Homocysteine + Ammonia + Pyruvate (R01286, EC 4.4.1.13). Catalysed by cysteine-S-conjugate beta-lyase: yjcJ (BAXH7_02375); cysteine-S-conjugate beta-lyase: patB (BAXH7_03193).
  L-Homocysteine <=> L-Methionine. 5-Methyltetrahydrofolate + L-Homocysteine <=> Tetrahydrofolate + L-Methionine (R00946, EC 2.1.1.13). Catalysed by methionine synthase / methylenetetrahydrofolate reductase (NADH): yitJ (BAXH7_01074).
  2-(2'-Methylthio)ethylmalic acid <=> 3-(2'-Methylthio)ethylmalic acid (R08620, EC 4.2.1.170). Catalysed by 3-isopropylmalate/(R)-2-methylmalate dehydratase large subunit: leuC.
  2-Oxo-5-methylthiopentanoic acid <=> Homomethionine. 2-Oxo-5-methylthiopentanoic acid + L-Amino acid <=> Homomethionine + 2-Oxo acid (R08622, EC 2.6.1.-). Catalysed by branched-chain amino acid aminotransferase: ybgE, ywaA.
  L-Homocysteine <=> L-Methionine. 5-Methyltetrahydropteroyltri-L-glutamate + L-Homocysteine <=> Tetrahydropteroyltri-L-glutamate + L-Methionine (R04405, EC 2.1.1.14). Catalysed by 5-methyltetrahydropteroyltriglutamate--homocysteine methyltransferase: metE (BAXH7_02152).
  L-Homocysteine <=> L-Methionine. S-Methyl-L-methionine + L-Homocysteine <=> 2 L-Methionine (R11063, EC 2.1.1.10). Catalysed by homocysteine S-methyltransferase: mmuM (BAXH7_00234).
  D-Glycerate <=> 2-Phospho-D-glycerate. D-Glycerate + ATP <=> 2-Phospho-D-glycerate + ADP (R08572, EC 2.7.1.165). Catalysed by glycerate 2-kinase: glxK (BAXH7_00014).
  2-Phospho-D-glycerate <=> Phosphoenolpyruvate. 2-Phospho-D-glycerate <=> Phosphoenolpyruvate + H2O (R00658, EC 4.2.1.11). Catalysed by enolase 1/2/3: eno (BAXH7_03527).
  2-Phospho-D-glycerate <=> 3-Phospho-D-glycerate (R01518, EC 5.4.2.12). Catalysed by 2,3-bisphosphoglycerate-independent phosphoglycerate mutase: pgm2 (BAXH7_03528).
  Ammonia <=> L-Glutamine. L-Glutamine + H2O <=> L-Glutamate + Ammonia (R00256, EC 3.5.1.2, 6.3.5.5). Catalysed by glutaminase: ybgJ (BAXH7_00236), ylaM (BAXH7_01985); carbamoyl-phosphate synthase large subunit: BAXH7_01911, carB; carbamoyl-phosphate synthase small subunit: pyrAA, carA; phosphoribosylformylglycinamidine synthase subunit PurQ / glutaminase: purQ (BAXH7_00633).
  L-Proline <=> (S)-1-Pyrroline-5-carboxylate. L-Proline + NAD+ <=> (S)-1-Pyrroline-5-carboxylate + NADH + H+ (R01248, EC 1.5.1.2). Catalysed by pyrroline-5-carboxylate reductase: proH (BAXH7_01569), proI (BAXH7_02487).
  L-Proline <=> (S)-1-Pyrroline-5-carboxylate. L-Proline + NADP+ <=> (S)-1-Pyrroline-5-carboxylate + NADPH + H+ (R01251, EC 1.5.1.2). Catalysed by pyrroline-5-carboxylate reductase: proH, proI.
  L-Proline <=> (S)-1-Pyrroline-5-carboxylate. L-Proline + Quinone <=> (S)-1-Pyrroline-5-carboxylate + Hydroquinone (R01253, EC 1.5.5.2). Catalysed by proline dehydrogenase: ycgM (BAXH7_00304), yusM (BAXH7_03395).
  ATP + Glycerol <=> ADP + sn-Glycerol 3-phosphate (R00847, EC 2.7.1.30). Catalysed by glycerol kinase: glpK (BAXH7_00905).
  Links Glycerol and Glycerone. Glycerol + NAD+ <=> Glycerone + NADH + H+ (R01034, EC 1.1.1.6). Catalysed by glycerol dehydrogenase: gldA (BAXH7_00541).
  Links D-Glyceraldehyde and D-Glycerate. D-Glyceraldehyde + NAD+ + H2O <=> D-Glycerate + NADH + H+ (R01752, EC 1.2.1.3). Catalysed by aldehyde dehydrogenase (NAD+): dhaS, aldX.
  Links Triacylglycerol and 1,2-Diacyl-sn-glycerol. Triacylglycerol + H2O <=> 1,2-Diacyl-sn-glycerol + Fatty acid (R02250, EC 3.1.1.3). Catalysed by triacylglycerol lipase: lip (BAXH7_00260).
  CDP-diacylglycerol <=> Phosphatidylserine. CDP-diacylglycerol + L-Serine <=> CMP + Phosphatidylserine (R01800, EC 2.7.8.8). Catalysed by CDP-diacylglycerol---serine O-phosphatidyltransferase: pssA (BAXH7_00225).
  Phosphatidylserine <=> Phosphatidylethanolamine. Phosphatidylserine <=> Phosphatidylethanolamine + CO2 (R02055, EC 4.1.1.65). Catalysed by phosphatidylserine decarboxylase: psd (BAXH7_00227).
  Phosphatidate <=> CDP-diacylglycerol. CTP + Phosphatidate <=> Diphosphate + CDP-diacylglycerol (R01799, EC 2.7.7.41). Catalysed by phosphatidate cytidylyltransferase: cdsA (BAXH7_01807).
  Phosphatidate <=> 1-Acyl-sn-glycerol 3-phosphate. Phosphatidate + CoA <=> 1-Acyl-sn-glycerol 3-phosphate + Acyl-CoA (R02241, EC 2.3.1.51). Catalysed by 1-acyl-sn-glycerol-3-phosphate acyltransferase: yhdO (BAXH7_00928), ypkP (BAXH7_01443).
  1,2-Diacyl-sn-glycerol <=> Phosphatidate. ATP + 1,2-Diacyl-sn-glycerol <=> ADP + Phosphatidate (R02240, EC 2.7.1.107). Catalysed by diacylglycerol kinase (ATP): yerQ (BAXH7_00660).
